Chlorocyclohexane and chlorobenzene degradation in Pseudomonas aeruginosa
Subsystem of Pseudomonas_aeruginosa_W16407_SEED_model (liaochen1988/Source_code_for_Pseudomonas_Metabolomics_Paper), a genome-scale metabolic model of Pseudomonas aeruginosa. It holds 6 reactions and 5 genes.
The model file names no subsystems; reactions are grouped by the subsystem or pathway that their identifiers have in BiGG, VMH, KEGG or MetaCyc, so a group may be only a fragment of its pathway.

- O2 + 3,4,6-Trichlorocatechol <=> 2 H+ + 2,3,5-Trichloro-cis,cis-muconate in the cytosol_0. catechol:oxygen 1,2-oxidoreductase (EC 1.13.11.1), encoded by fig|287.6633.peg.2890.
- cis-2-Chlorodienelactone <=> trans-2-Chlorodienelactone in the cytosol_0. cis 2 Chloro 4 carboxymethylenebut 2 en 1 4 olide cis trans isomerase (EC 5.2.1.10), encoded by fig|287.6633.peg.3549 or fig|287.6633.peg.2928.
- NADPH + O2 + H+ + 2,4-Dichlorophenol <=> H2O + NADP + 3,5-Dichlorocatechol in the cytosol_0. 2,4-dichlorophenol,NADPH:oxygen oxidoreductase(6-hydroxylating) (EC 1.14.13.20), encoded by fig|287.6633.peg.4057 or fig|287.6633.peg.3453.
- NADPH + O2 + H+ + p-Chlorophenol <=> H2O + NADP + 4-Chlorocatechol in the cytosol_0. 4 chlorophenol NADPH oxygen oxidoreductase 6 hydroxylating (EC 1.14.13.-, 1.14.13.20, 1.14.13.7), encoded by fig|287.6633.peg.4057 or fig|287.6633.peg.3453.
- O2 + 4-Chlorocatechol <=> 2 H+ + 3-Chloro-cis,cis-muconate in the cytosol_0. rxn02969 (EC 1.13.11.1), encoded by fig|287.6633.peg.2890.
- O2 + 3-Chlorocatechol <=> 2 H+ + 2-Chloro-cis,cis-muconate in the cytosol_0. catechol:oxygen 1,2-oxidoreductase (EC 1.13.11.1), encoded by fig|287.6633.peg.2890.

Genes: fig|287.6633.peg.2890, fig|287.6633.peg.3549, fig|287.6633.peg.2928, fig|287.6633.peg.4057, fig|287.6633.peg.3453